Drug metabolism in Escherichia coli UMNK88
Subsystem of AGORA2 Escherichia coli UMNK88, a genome-scale metabolic model of Escherichia coli UMNK88, version 2.01. It holds 185 reactions and 3 genes.

1. 1-hydroxy S-ibuprofen beta-glucuronidase (1HIBUP_S_GLCAASE)
   1-hydroxy S-ibuprofen-glucuronide + H2O => 1-hydroxy S-ibuprofen + D-glucuronate + H+  (cytosol)
   Genes: 696406.3.2042_56.peg

2. 1-OH-midazolam-glucuronide beta-glucuronidase (1HMDGLUC_GLCAASE)
   1-OH-midazolam-glucuronide + H2O => 1-OH-midazolam + D-glucuronate  (cytosol)
   Genes: 696406.3.2042_56.peg

3. 2-hydroxy-atorvastatin-acyl-glucuronide beta-glucuronidase (2HATVACIDGLUC_GLCAASE)
   2-hydroxy-atorvastatin-acyl-glucuronide + H2O => 2-hydroxy-atorvastatin-acid / ortho-hydroxy-atorvastatin acid + D-glucuronate + H+  (cytosol)
   Genes: 696406.3.2042_56.peg

4. 2-hydroxy-atorvastatin-lactone-glucuronide beta-glucuronidase (2HATVLACGLUC_GLCAASE)
   2-hydroxy-atorvastatin-lactone-glucuronide + H2O => 2-hydroxy-atorvastatin-lactone / ortho-hydroxy-atorvastatin lactone + D-glucuronate  (cytosol)
   Genes: 696406.3.2042_56.peg

5. 2-hydroxy-S-ibuprofen beta-glucuronidase (2HIBUP_S_GLCAASE)
   2-hydroxy S-ibuprofen-glucuronide + H2O => 2-hydroxy-S-ibuprofen + D-glucuronate + H+  (cytosol)
   Genes: 696406.3.2042_56.peg

6. 2-Hydroxy Carbamazepine Glucuronide beta-glucuronidase (2OH_CBZ_GLC_GLCAASE)
   2-Hydroxy Carbamazepine Glucuronide + H2O => 2-Hydroxycarbamazepine + D-glucuronate  (cytosol)
   Genes: 696406.3.2042_56.peg

7. 2-Hydroxymetronidazole Glucuronide beta-glucuronidase (2OH_MTZ_GLC_GLCAASE)
   2-Hydroxymetronidazole Glucuronide + H2O => 2-Hydroxymetronidazole + D-glucuronate  (cytosol)
   Genes: 696406.3.2042_56.peg

8. 3-hydroxy S-ibuprofen beta-glucuronidase (3HIBUP_S_GLCAASE)
   3-hydroxy S-ibuprofen-glucuronide + H2O => 3-hydroxy S-ibuprofen + D-glucuronate + H+  (cytosol)
   Genes: 696406.3.2042_56.peg

9. 3-Hydroxy Carbamazepine Glucuronide beta-glucuronidase (3OH_CBZ_GLC_GLCAASE)
   3-Hydroxy Carbamazepine Glucuronide + H2O => 3-Hydroxycarbamazepine + D-glucuronate  (cytosol)
   Genes: 696406.3.2042_56.peg

10. 3-Hydroxydesloratadine Glucuronide beta-glucuronidase (3OH_DLOR_GLC_GLCAASE)
   3-Hydroxydesloratadine Glucuronide + H2O => 3-Hydroxydesloratadine + D-glucuronate  (cytosol)
   Genes: 696406.3.2042_56.peg

11. 3-Hydroxy N-Desethylamiodarone Glucuronide (3-Hydroxy_MDEA_Glc) (M15) beta-glucuronidase (3OH_MDEA_GLC_GLCAASE)
   3-Hydroxy N-Desethylamiodarone Glucuronide (3-Hydroxy_MDEA_Glc) (M15) + H2O => 3-Hydroxy N-Desethylamiodarone (3-Hydroxy_MDEA) (M8) + D-glucuronate  (cytosol)
   Genes: 696406.3.2042_56.peg

12. 3-Hydroxymorphinan O-Glucuronide beta-glucuronidase (3OH_MXN_GLC_GLCAASE)
   3-Hydroxymorphinan O-Glucuronide + H2O => 3-Hydroxymorphinan + D-glucuronate  (cytosol)
   Genes: 696406.3.2042_56.peg

13. 4-Dehydroxytempol 1-O-Glucuronide beta-glucuronidase (4DH_TPNO_1GLC_GLCAASE)
   4-Dehydroxytempol 1-O-Glucuronide + H2O => 4-Dehydroxytempol + D-glucuronate + H+  (cytosol)
   Genes: 696406.3.2042_56.peg

14. 4-OH-midazolam-glucuronide beta-glucuronidase (4HMDGLUC_GLCAASE)
   4-OH-midazolam-glucuronide + H2O => 4-OH-midazolam + D-glucuronate  (cytosol)
   Genes: 696406.3.2042_56.peg

15. 4-Hydroxydiclofenac Glucuronide beta-glucuronidase (4OH_DCF_GLC_GLCAASE)
   4-Hydroxydiclofenac Glucuronide + H2O => 4-Hydroxydiclofenac + D-glucuronate + H+  (cytosol)
   Genes: 696406.3.2042_56.peg

16. 4-Hydroxybenzyl Ketoprofen Glucuronide beta-glucuronidase (4OH_KP_GLC_GLCAASE)
   4-Hydroxybenzyl Ketoprofen Glucuronide + H2O => 4-Hydroxybenzyl Ketoprofen + D-glucuronate + H+  (cytosol)
   Genes: 696406.3.2042_56.peg

17. 4-Hydroxy Levamisole Glucuronide beta-glucuronidase (4OH_LEVOLE_GLC_GLCAASE)
   4-Hydroxy Levamisole Glucuronide + H2O => 4-Hydroxy Levamisole (M1) + D-glucuronate  (cytosol)
   Genes: 696406.3.2042_56.peg

18. 4-Hydroxymethamphetamine Glucuronide beta-glucuronidase (4OH_METH_GLC_GLCAASE)
   4-Hydroxymethamphetamine Glucuronide + H2O => 4-Hydroxymethamphetamine + D-glucuronate + H+  (cytosol)
   Genes: 696406.3.2042_56.peg

19. 4-Hydroxypropranolol Glucuronide beta-glucuronidase (4OH_PROPL_GLC_GLCAASE)
   4-Hydroxypropranolol Glucuronide + H2O => 4-Hydroxypropanolol + D-glucuronate  (cytosol)
   Genes: 696406.3.2042_56.peg

20. 4-Hydroxy Triazolam Glucuronide beta-glucuronidase (4OH_TRZ_GLC_GLCAASE)
   4-Hydroxy Triazolam Glucuronide + H2O => 4-Hydroxytriazolam + D-glucuronate  (cytosol)
   Genes: 696406.3.2042_56.peg

21. 4-Hydroxyvoriconazole Glucuronide beta-glucuronidase (4OH_VCZ_GLC_GLCAASE)
   4-Hydroxyvoriconazole Glucuronide + H2O => 4-Hydroxyvoriconazole + D-glucuronate + H+  (cytosol)
   Genes: 696406.3.2042_56.peg

22. 5-hydroxy-fluvastatin-glucuronide beta-glucuronidase (5OHFVSGLU_GLCAASE)
   5-hydroxy-fluvastatin-glucuronide + H2O => 5-hydroxy-fluvastatin + D-glucuronate  (cytosol)
   Genes: 696406.3.2042_56.peg

23. 5-Hydroxy-Sulfapyridine-O-Glucuronide beta-glucuronidase (5OH_SULFP_GLC_GLCAASE)
   5-Hydroxy-Sulfapyridine-O-Glucuronide + H2O => 5-Hydroxy-Sulfapyridine + D-glucuronate + H+  (cytosol)
   Genes: 696406.3.2042_56.peg

24. 6-beta-OH-gliclazide-glucuronide beta-glucuronidase (6BHGLZGLC_GLCAASE)
   6-beta-OH-gliclazide-glucuronide + H2O => 6-beta-OH-gliclazide + D-glucuronate  (cytosol)
   Genes: 696406.3.2042_56.peg

25. 6-hydroxy-fluvastatin-glucuronide beta-glucuronidase (6OHFVSGLU_GLCAASE)
   6-hydroxy-fluvastatin-glucuronide + H2O => 6-hydroxy-fluvastatin + D-glucuronate  (cytosol)
   Genes: 696406.3.2042_56.peg

26. 7-beta-OH-gliclazide beta-glucuronidase (7BHGLZ_GLCAASE)
   7-beta-OH-gliclazide-glucuronide + H2O => 7-beta-OH-gliclazide + D-glucuronate  (cytosol)
   Genes: 696406.3.2042_56.peg

27. 7-hydroxy-Efavirenz Glucuronide beta-glucuronidase (7OH_EFV_GLC_GLCAASE)
   7-hydroxy-Efavirenz Glucuronide + H2O => 7-hydroxy-Efavirenz + D-glucuronate + H+  (cytosol)
   Genes: 696406.3.2042_56.peg

28. 8 14-Dihydroxyefavirenz Glucuronide beta-glucuronidase (814DIOH_EFV_GLC_GLCAASE)
   8,14-Dihydroxyefavirenz Glucuronide + H2O => 8,14-Dihydroxyefavirenz + D-glucuronate + H+  (cytosol)
   Genes: 696406.3.2042_56.peg

29. 8-hydroxy-Efavirenz Glucuronide beta-glucuronidase (8OH_EFV_GLC_GLCAASE)
   8-hydroxy-Efavirenz Glucuronide + H2O => 8-hydroxy-Efavirenz + D-glucuronate + H+  (cytosol)
   Genes: 696406.3.2042_56.peg

30. 5-aminosalicylic acid acetylation (AC5ASAc)
   5-Aminosalicylic Acid (Mesalamine) + Acetyl-CoA => N-Acetyl-5-Aminosalicylic Acid + CoA  (cytosol)
   Genes: 696406.3.1829_48.peg

31. Acetaminophen glucuronide beta-glucuronidase (ACMPGLU_GLCAASE)
   Acetaminophen glucuronide + H2O => acetaminophen/ paracetamol + D-glucuronate  (cytosol)
   Genes: 696406.3.2042_56.peg

32. Acetaminophen Glucuronide beta-glucuronidase (ACMP_GLC_GLCAASE)
   Acetaminophen Glucuronide + H2O => acetaminophen/ paracetamol + D-glucuronate  (cytosol)
   Genes: 696406.3.2042_56.peg

33. Acetyl 4-Aminobenzoylglycine Glucuronide beta-glucuronidase (AC_AMN_B_GLY_GLC_GLCAASE)
   Acetyl 4-Aminobenzoylglycine Glucuronide + H2O => Acetyl 4-Aminobenzoylglycine + D-glucuronate  (cytosol)
   Genes: 696406.3.2042_56.peg

34. Glycerone Phosphate Phosphohydrolase (Fostamatinib), periplasmatic (ALKP_R788epp)
   O2 [periplasm] + R788 (Fostamatinib) [periplasm] => CO2 [periplasm] + H+ [cytosol] + phosphate [cytosol] + R406 [periplasm]

35. 4-Hydroxyalprazolam Glucuronide beta-glucuronidase (ALPZ_4OH_GLC_GLCAASE)
   4-Hydroxyalprazolam Glucuronide + H2O => 4-Hydroxyalprazolam + D-glucuronate  (cytosol)
   Genes: 696406.3.2042_56.peg

36. Alpha-Hydroxyalprazolam Glucuronide beta-glucuronidase (ALPZ_AOH_GLC_GLCAASE)
   Alpha-Hydroxyalprazolam Glucuronide + H2O => Alpha-Hydroxyalprazolam + D-glucuronate  (cytosol)
   Genes: 696406.3.2042_56.peg

37. Desmethylalfentanil Glucuronide (AM14 Glucuronide) beta-glucuronidase (AM14_GLC_GLCAASE)
   Desmethylalfentanil Glucuronide (AM14 Glucuronide) + H2O => Desmethylalfentanil (AM14) + D-glucuronate + H+  (cytosol)
   Genes: 696406.3.2042_56.peg

38. AM1c-glucuronide (cyclosporine) beta-glucuronidase (AM1CGLC_GLCAASE)
   AM1c-glucuronide (cyclosporine) + H2O => AM1c (cyclosporine) + D-glucuronate  (cytosol)
   Genes: 696406.3.2042_56.peg

39. N-(4-Hydroxyphenyl)Propanamide Glucuronide (AM5 Glucuronide) beta-glucuronidase (AM5_GLC_GLCAASE)
   N-(4-Hydroxyphenyl)Propanamide Glucuronide (AM5 Glucuronide) + H2O => N-(4-Hydroxyphenyl)Propanamide (AM5) + D-glucuronate + H+  (cytosol)
   Genes: 696406.3.2042_56.peg

40. Desmethylnoralfentanil Glucuronide (AM6 Glucuronide) beta-glucuronidase (AM6_GLC_GLCAASE)
   Desmethylnoralfentanil Glucuronide (AM6 Glucuronide) + H2O => Desmethylnoralfentanil (AM6) + D-glucuronate + H+  (cytosol)
   Genes: 696406.3.2042_56.peg

41. Carboxylamiodarone Glucuronide (M19) beta-glucuronidase (AMIO_C_GLC_GLCAASE)
   Carboxylamiodarone Glucuronide (M19) + H2O => Carboxylamiodarone (M12) + D-glucuronate + H+  (cytosol)
   Genes: 696406.3.2042_56.peg

42. Amiodarone Glucuronide (M16) beta-glucuronidase (AMIO_GLC_GLCAASE)
   Amiodarone Glucuronide (M16) + H2O => Amiodarone + D-glucuronate + H+  (cytosol)
   Genes: 696406.3.2042_56.peg

43. Amantadine M6 Glucuronide beta-glucuronidase (AMNTD_M6_GLC_GLCAASE)
   Amantadine M6 Glucuronide + H2O => Oxidation Product Of M3 M6 + D-glucuronate  (cytosol)
   Genes: 696406.3.2042_56.peg

44. 4-Aminobenzoylglycine Glucuronide beta-glucuronidase (AMN_B_GLY_GLC_GLCAASE)
   4-Aminobenzoylglycine Glucuronide + H2O => 4-Aminobenzoylglycine + D-glucuronate  (cytosol)
   Genes: 696406.3.2042_56.peg

45. atorvastatin-acyl-glucuronide / G2 beta-glucuronidase (ATVACYLGLUC_GLCAASE)
   atorvastatin-acyl-glucuronide / G2 => atorvastatin-lactone + D-glucuronate  (cytosol)
   Genes: 696406.3.2042_56.peg

46. atorvastatin-ether-glucuronide -G1 beta-glucuronidase (ATVETHGLUC_GLCAASE)
   atorvastatin-ether-glucuronide -G1 + 2 H2O => atorvastatin-acid + 2 D-glucuronate  (cytosol)
   Genes: 696406.3.2042_56.peg

47. atorvastatin-lactone-ether-glucuronide / G3 beta-glucuronidase (ATVLACGLUC_GLCAASE)
   atorvastatin-lactone-ether-glucuronide / G3 + H2O => atorvastatin-lactone + D-glucuronate  (cytosol)
   Genes: 696406.3.2042_56.peg

48. Bis-(P-Hydroxy-Phenyl)-Pyridyl-2-Methane Glucuronide beta-glucuronidase (BHPM_GLC_GLCAASE)
   Bis-(P-Hydroxy-Phenyl)-Pyridyl-2-Methane Glucuronide + H2O => (Bis-(P-Hydroxyphenyl)-Pyridyl-2-Methane + D-glucuronate + H+  (cytosol)
   Genes: 696406.3.2042_56.peg

49. BILR M10 beta-glucuronidase (BILR_M10_GLCAASE)
   BILR M10 + H2O => BILR 355 + D-glucuronate + H+  (cytosol)
   Genes: 696406.3.2042_56.peg

50. BILR M12 beta-glucuronidase (BILR_M12_GLCAASE)
   BILR M12 + H2O => BILR M7 + D-glucuronate + H+  (cytosol)
   Genes: 696406.3.2042_56.peg

51. BILR M15 beta-glucuronidase (BILR_M15_GLCAASE)
   BILR M15 + H2O => BILR M14 + D-glucuronate + H+  (cytosol)
   Genes: 696406.3.2042_56.peg

52. BILR M16 beta-glucuronidase (BILR_M16_GLCAASE)
   BILR M16 + H2O => BILR 355 + D-glucuronate + H+  (cytosol)
   Genes: 696406.3.2042_56.peg

53. Bosentan Glucuronide beta-glucuronidase (BSN_GLC_GLCAASE)
   Bosentan Glucuronide + H2O => Bosentan + D-glucuronate + H+  (cytosol)
   Genes: 696406.3.2042_56.peg

54. Benzoic Acid Glucuronide beta-glucuronidase (BZ_GLC_GLCAASE)
   Benzoic Acid Glucuronide + H2O => benzoate + D-glucuronate + H+  (cytosol)
   Genes: 696406.3.2042_56.peg

55. Chloramphenicol Microbiota nitroreduction, periplasmatic (CAP_NRepp)
   Chloramphenicol [periplasm] + H+ [cytosol] + NADPH [cytosol] <=> H2O [cytosol] + NADP+ [cytosol] + Nitrosochloramphenicol [periplasm]

56. S-carboxy ibuprofen beta-glucuronidase (CARIBUP_S_GLCAASE)
   S-carboxy ibuprofen glucuronide + H2O => S-carboxy ibuprofen + D-glucuronate + H+  (cytosol)
   Genes: 696406.3.2042_56.peg

57. Carbamazepine Glucuronide beta-glucuronidase (CBZ_GLC_GLCAASE)
   Carbamazepine Glucuronide + H2O => Carbamazepine + D-glucuronate  (cytosol)
   Genes: 696406.3.2042_56.peg

58. Cytochrome Cbb3 oxidase (Ubiquinol), periplasmatic (CCOuqpp)
   4 H+ [cytosol] + 0.5 O2 [cytosol] + Ubiquinol-8 [cytosol] => H2O [cytosol] + 4 H+ [periplasm] + Ubiquinone-8 [cytosol]

59. CD6168 Glucuronide beta-glucuronidase (CD6168_GLC_GLCAASE)
   CD6168 Glucuronide + H2O => CD6168 + D-glucuronate + 2 H+  (cytosol)
   Genes: 696406.3.2042_56.peg

60. Chloramphenicol 3-Glucuronide beta-glucuronidase (CHLPHNCL_GLC_GLCAASE)
   Chloramphenicol 3-Glucuronide + H2O => Chloramphenicol + D-glucuronate  (cytosol)
   Genes: 696406.3.2042_56.peg

61. Carboxycelecoxib Glucuronide beta-glucuronidase (CLCXB_C_GLC_GLCAASE)
   Carboxycelecoxib Glucuronide + H2O => Carboxycelecoxib + D-glucuronate + H+  (cytosol)
   Genes: 696406.3.2042_56.peg

62. Celecoxib Glucuronide beta-glucuronidase (CLCXB_GLC_GLCAASE)
   Celecoxib Glucuronide + H2O => Celecoxib + D-glucuronate  (cytosol)
   Genes: 696406.3.2042_56.peg

63. Clopidogrel Acyl-Beta-D-Glucuronide beta-glucuronidase (CLOBI_GLC_GLCAASE)
   Clopidogrel Acyl-Beta-D-Glucuronide + H2O => Clopidogrel Carboxylic Acid + D-glucuronate  (cytosol)
   Genes: 696406.3.2042_56.peg

64. cerivastatin-M1-glucuronide beta-glucuronidase (CVM1GLUC_GLCAASE)
   cerivastatin-M1-glucuronide + H2O => cerivastatin-M1 + D-glucuronate  (cytosol)
   Genes: 696406.3.2042_56.peg

65. cerivastatin-M23-glucuronide beta-glucuronidase (CVM23GLUC_GLCAASE)
   cerivastatin-M23-glucuronide + H2O => cerivastatin-M23 + D-glucuronate  (cytosol)
   Genes: 696406.3.2042_56.peg

66. Clonazepam Microbiota nitroreduction, periplasmatic (CZP_NRepp)
   Clonazepam [periplasm] + 3 H+ [cytosol] + 3 NADPH [cytosol] <=> 7-Aminoclonazepam [periplasm] + 2 H2O [cytosol] + 3 NADP+ [cytosol]

67. Deaminated Amiodarone Glucuronide (M14) beta-glucuronidase (DAA_GLC_GLCAASE)
   Deaminated Amiodarone Glucuronide (M14) + H2O => Deaminated Amiodarone (M5) + D-glucuronate  (cytosol)
   Genes: 696406.3.2042_56.peg

68. Diclofenac Acyl Glucuronide beta-glucuronidase (DCF_GLC_GLCAASE)
   Diclofenac Acyl Glucuronide + H2O => Diclofenac + D-glucuronate + H+  (cytosol)
   Genes: 696406.3.2042_56.peg

69. Di-N-Desethylamiodarone Glucuronide Conjugate (DDEA_Glc) beta-glucuronidase (DDEA_GLC_GLCAASE)
   Di-N-Desethylamiodarone Glucuronide Conjugate (DDEA_Glc) + H2O => Di-N-Desethylamiodarone (DDEA) + D-glucuronate  (cytosol)
   Genes: 696406.3.2042_56.peg

70. Desmethylastemozole Glucuronide beta-glucuronidase (DES_ASTZL_GLC_GLCAASE)
   Desmethylastemozole Glucuronide + H2O => Desmethylastemizole + D-glucuronate  (cytosol)
   Genes: 696406.3.2042_56.peg

71. Digoxin 16-Glucuronide beta-glucuronidase (DIGOXIN_GLC_GLCAASE)
   Digoxin 16-Glucuronide + H2O => Digoxin + D-glucuronate + H+  (cytosol)
   Genes: 696406.3.2042_56.peg

72. Deleobuvir Glucuronide beta-glucuronidase (DLB_GLC_GLCAASE)
   Deleobuvir Glucuronide + H2O => Deleobuvir + D-glucuronate + 2 H+  (cytosol)
   Genes: 696406.3.2042_56.peg

73. Donepezil Metabolite M11 beta-glucuronidase (DNPZ_M11_GLCAASE)
   Donepezil Metabolite M11 + H2O => 6-O-Desmethyldonepezil + D-glucuronate  (cytosol)
   Genes: 696406.3.2042_56.peg

74. Donepezil Metabolite M12 beta-glucuronidase (DNPZ_M12_GLCAASE)
   Donepezil Metabolite M12 + H2O => 5-O-Desmethyl Donepezil + D-glucuronate  (cytosol)
   Genes: 696406.3.2042_56.peg

75. Donepezil Metabolite M13 beta-glucuronidase (DNPZ_M13_GLCAASE)
   Donepezil Metabolite M13 + H2O => Donepezil Metabolite M9 + D-glucuronate  (cytosol)
   Genes: 696406.3.2042_56.peg

76. Donepezil Metabolite M14 beta-glucuronidase (DNPZ_M14_GLCAASE)
   Donepezil Metabolite M14 + H2O => Donepezil Metabolite M9 + D-glucuronate  (cytosol)
   Genes: 696406.3.2042_56.peg

77. Etravarine Dihydroxylated Glucuronide beta-glucuronidase (DOH_ETR_GLC_GLCAASE)
   Etravarine Dihydroxylated Glucuronide + H2O => Etravarine Dihydroxylated (M4, M5, M6) + D-glucuronate + H+  (cytosol)
   Genes: 696406.3.2042_56.peg

78. Dihydroxyvoriconazole Glucuronide beta-glucuronidase (DOH_VCZ_GLC_GLCAASE)
   Dihydroxyvoriconazole Glucuronide + H2O => Dihydroxyvoriconazole + D-glucuronate + H+  (cytosol)
   Genes: 696406.3.2042_56.peg

79. Dextrorphan O-Glucuronide beta-glucuronidase (DXO_GLC_GLCAASE)
   Dextrorphan O-Glucuronide + H2O => Dextrorphan + D-glucuronate + H+  (cytosol)
   Genes: 696406.3.2042_56.peg

80. Efavirenz Glucuronide beta-glucuronidase (EFV_GLC_GLCAASE)
   Efavirenz Glucuronide + H2O => Efavirenz + D-glucuronate + H+  (cytosol)
   Genes: 696406.3.2042_56.peg

81. Eltrombopag Glucuronide (M2) beta-glucuronidase (ELTR_GLC_GLCAASE)
   Eltrombopag Glucuronide (M2) + H2O => Eltrombopag + D-glucuronate + H+  (cytosol)
   Genes: 696406.3.2042_56.peg

82. Eltrombopag M4 (Glucuronide Conjugate) beta-glucuronidase (ELTR_M4_GLCAASE)
   Eltrombopag M4 (Glucuronide Conjugate) + H2O => D-glucuronate + H+ + Sb_Y (Intermediate Of M4)  (cytosol)
   Genes: 696406.3.2042_56.peg

83. Estradiol-17-glucuronide beta-glucuronidase (ESTRADIOLGLC_GLCAASE)
   17beta-estradiol 3-glucosiduronic acid + H2O => Estradiol c + D-glucuronate + H+  (cytosol)
   Genes: 696406.3.2042_56.peg

84. Estriol-16-glucuronide beta-glucuronidase (ESTRIOLGLC_GLCAASE)
   16-Glucuronide-estriol + H2O => Estriol c + D-glucuronate + H+  (cytosol)
   Genes: 696406.3.2042_56.peg

85. Estrone-3-glucuronide beta-glucuronidase (ESTRONEGLC_GLCAASE)
   estrone 3-glucosiduronic acid + H2O => Estrone cytosol + D-glucuronate + H+  (cytosol)
   Genes: 696406.3.2042_56.peg

86. Ezetimibe Glucuronide beta-glucuronidase (EZTMB_GLC_GLCAASE)
   Ezetimibe Glucuronide + H2O => Ezetimibe + D-glucuronate  (cytosol)
   Genes: 696406.3.2042_56.peg

87. Cytosine Deaminase (5-Fluorocytosine) (FCSND)
   5-Fluorocytosine + H2O + H+ => 5-Fluorouracil + Ammonium  (cytosol)
   Genes: 696406.3.377.peg

88. Cytosine Deaminase (5-Fluorocytosine), periplasmatic (FCSNDepp)
   5-Fluorocytosine + H2O + H+ => 5-Fluorouracil + Ammonium  (periplasm)

89. fluvstatin-glucuronide beta-glucuronidase (FVSGLUC_GLCAASE)
   fluvstatin-glucuronide + H2O => fluvastatin + D-glucuronate  (cytosol)
   Genes: 696406.3.2042_56.peg

90. des-isopropyl-dihydro-fluvastatin-tetranor-glucuronide beta-glucuronidase (FVSTETGLU_GLCAASE)
   des-isopropyl-dihydro-fluvastatin-tetranor-glucuronide + H2O => des-isopropyl-dihydro-fluvastatin-tetranor + D-glucuronate  (cytosol)
   Genes: 696406.3.2042_56.peg

91. Glycocholate hydrolysis by bile salt hydrolase (EC 3.5.1.24), periplasmatic (GCHOLBHSepp)
   glycocholate + H2O => Cholate + Glycine + H+  (periplasm)

92. Galantamine Glucuronide beta-glucuronidase (GLTMN_GLC_GLCAASE)
   Galantamine Glucuronide + H2O => D-glucuronate + Galantamine  (cytosol)
   Genes: 696406.3.2042_56.peg

93. Gemfibrozil 1-O-Beta-Glucuronide beta-glucuronidase (GMFL_GLC_GLCAASE)
   Gemfibrozil 1-O-Beta-Glucuronide + H2O => D-glucuronate + Gemfibrozil + H+  (cytosol)
   Genes: 696406.3.2042_56.peg

94. M3 Glucuronide beta-glucuronidase (GMFL_MIII_GLC_GLCAASE)
   M3 Glucuronide + H2O => D-glucuronate + Gemfibrozil M3 (Benzoic Acid Metabolite) + H+  (cytosol)
   Genes: 696406.3.2042_56.peg

95. M2 Glucuronide beta-glucuronidase (GMFL_MII_GLC_GLCAASE)
   M2 Glucuronide + H2O => D-glucuronate + Gemfibrozil M2 (Benzyl Alcohol Metabolite) + H+  (cytosol)
   Genes: 696406.3.2042_56.peg

96. M1 Glucuronide beta-glucuronidase (GMFL_MI_GLC_GLCAASE)
   M1 Glucuronide + H2O => D-glucuronate + Gemfibrozil M1 (4-Ring Hydroxylated Metabolite) + H+  (cytosol)
   Genes: 696406.3.2042_56.peg

97. glucuronide-thiomethyl-acetaminophen conjugate beta-glucuronidase (GTACMP_GLCAASE)
   glucuronide-thiomethyl-acetaminophen conjugate + H2O => D-glucuronate + thiomethyl-conjugate-acetaminophen  (cytosol)
   Genes: 696406.3.2042_56.peg

98. H+/K+ Gastric/Non-Gastric P-ATPase And ABC ATPase, periplasmatic (HKtpp), EC 3.6.3.10, 3.6.3.12
   ATP [cytosol] + H2O [cytosol] + potassium [periplasm] => ADP [cytosol] + H+ [periplasm] + potassium [cytosol] + phosphate [cytosol]

99. Hesperetin 3 7-Diglucuronide beta-glucuronidase (HST_37_DIGLC_GLCAASE)
   H2O + Hesperetin 3,7-Diglucuronide => D-glucuronate + Hesperetin 7-O-Glucuronide (Aglycone Of Hesperidin)  (cytosol)
   Genes: 696406.3.2042_56.peg

100. Hesperetin 7-O-Glucuronide (Aglycone Of Hesperidin) beta-glucuronidase (HST_7_GLC_GLCAASE)
   H2O + Hesperetin 7-O-Glucuronide (Aglycone Of Hesperidin) => D-glucuronate + Hesperetin  (cytosol)
   Genes: 696406.3.2042_56.peg

101. Hesperetin 3 7-Diglucuronide beta-glucuronidase (HST_37_DIGLC_GLCAASE2)
   H2O + Hesperetin 3,7-Diglucuronide => D-glucuronate + Hesperetin 3-O-Glucuronide (Aglycone Of Hesperidin)  (cytosol)
   Genes: 696406.3.2042_56.peg

102. Hesperetin 3-O-Glucuronide (Aglycone Of Hesperidin) beta-glucuronidase (HST_3_GLC_GLCAASE)
   H2O + Hesperetin 3-O-Glucuronide (Aglycone Of Hesperidin) => D-glucuronate + Hesperetin  (cytosol)
   Genes: 696406.3.2042_56.peg

103. Hesperetin 3-O-Glucuronide 7-Sulfate beta-glucuronidase (HST_3GLC_7S_GLCAASE)
   H2O + Hesperetin 3-O-Glucuronide 7-Sulfate => D-glucuronate + H+ + Hesperetin 7-O-Sulfate  (cytosol)
   Genes: 696406.3.2042_56.peg

104. Hesperetin 7-O-Glucuronide 3-Sulfate beta-glucuronidase (HST_7GLC_3S_GLCAASE)
   H2O + Hesperetin 7-O-Glucuronide 3-Sulfate => D-glucuronate + H+ + Hesperetin 3-O-Sulfate  (cytosol)
   Genes: 696406.3.2042_56.peg

105. ibuprofen acyl glucuronide beta-glucuronidase (IBUPGLUC_GLCAASE)
   H2O + ibuprofen acyl glucuronide => D-glucuronate + H+ + ibuprofen-S  (cytosol)
   Genes: 696406.3.2042_56.peg

106. Indomethacin Glucuronide beta-glucuronidase (IMN_GLC_GLCAASE)
   H2O + Indomethacin Glucuronide => D-glucuronate + H+ + Indomethacin  (cytosol)
   Genes: 696406.3.2042_56.peg

107. Indanyl Glucuronide M1 beta-glucuronidase (INV_M1_GLCAASE)
   H2O + Indanyl Glucuronide M1 => D-glucuronate + H+ + Indinavir  (cytosol)
   Genes: 696406.3.2042_56.peg

108. 5-aminosalicylic acid acetylation (ISNZDAc)
   Acetyl-CoA + Isoniazid <=> N-Acetylisoniazid + CoA  (cytosol)
   Genes: 696406.3.1829_48.peg

109. Isosorbide 5-Mononitrate 2-Beta-D-Glucuronide beta-glucuronidase (ISOSORBIDE_5MN_GLC_GLCAASE)
   H2O + Isosorbide 5-Mononitrate 2-Beta-D-Glucuronide => D-glucuronate + Isosorbide 5-Mononitrate  (cytosol)
   Genes: 696406.3.2042_56.peg

110. Ketoprofen Glucuronide beta-glucuronidase (KPROFEN_GLC_GLCAASE)
   H2O + Ketoprofen Glucuronide => D-glucuronate + H+ + Ketoprofen (2-(3-Benzoylphenyl)Propionic Acid)  (cytosol)
   Genes: 696406.3.2042_56.peg

111. Losartan-N1-glucuronide beta-glucuronidase (LSTN1GLUC_GLCAASE)
   H2O + Losartan-N1-glucuronide => D-glucuronate + H+ + Losartan  (cytosol)
   Genes: 696406.3.2042_56.peg

112. Losartan-M4 (glucuronide derivative) beta-glucuronidase (LSTNM4_GLCAASE)
   H2O + Losartan-M4 (glucuronide derivative) => D-glucuronate + H+ + Losartan-E3174/ losartan-M6  (cytosol)
   Genes: 696406.3.2042_56.peg

113. Losartan-N2-glucuronide / Losartan-M7 beta-glucuronidase (LSTNM7_GLCAASE)
   H2O + Losartan-N2-glucuronide / Losartan-M7 => D-glucuronate + H+ + Losartan  (cytosol)
   Genes: 696406.3.2042_56.peg

114. Midazolam-glucuronide beta-glucuronidase (MDZGLC_GLCAASE)
   H2O + Midazolam-Glucuronide => D-glucuronate + H+ + Midazolam  (cytosol)
   Genes: 696406.3.2042_56.peg

115. Midazolam Glucuronide beta-glucuronidase (MDZ_GLC_GLCAASE)
   H2O + Midazolam Glucuronide => D-glucuronate + Midazolam  (cytosol)
   Genes: 696406.3.2042_56.peg

116. Misonidazole Glucuronide beta-glucuronidase (MISO_GLC_GLCAASE)
   H2O + Misonidazole Glucuronide => D-glucuronate + Misonidazole  (cytosol)
   Genes: 696406.3.2042_56.peg

117. Morphine 3-Glucuronide beta-glucuronidase (MRPHN_3GLC_GLCAASE)
   H2O + Morphine 3-Glucuronide => D-glucuronate + H+ + Morphine  (cytosol)
   Genes: 696406.3.2042_56.peg

118. Morphine 6-Glucuronide beta-glucuronidase (MRPHN_6GLC_GLCAASE)
   H2O + Morphine 6-Glucuronide => D-glucuronate + H+ + Morphine  (cytosol)
   Genes: 696406.3.2042_56.peg

119. Metronidazole Beta-D-Glucuronide beta-glucuronidase (MTZ_GLC_GLCAASE)
   H2O + Metronidazole Beta-D-Glucuronide => D-glucuronate + Metronidazole  (cytosol)
   Genes: 696406.3.2042_56.peg

120. Nisoldipine (M5) Glucuronide beta-glucuronidase (NSLDP_M5_GLC_GLCAASE)
   H2O + Nisoldipine (M5) Glucuronide => D-glucuronate + H+ + Nisoldipine (M5)  (cytosol)
   Genes: 696406.3.2042_56.peg

121. Norverapamil Glucuronide beta-glucuronidase (NVERP_GLC_GLCAASE)
   H2O + H+ + Norverapamil Glucuronide => D-glucuronate + Norverapamil  (cytosol)
   Genes: 696406.3.2042_56.peg

122. beta-glucuronidase reaction product export Norverapamil, periplasmatic (NVERPtepp)
   Norverapamil [cytosol] => Norverapamil [periplasm]

123. Nitrazepam Microbiota nitroreduction, periplasmatic (NZP_NRepp)
   3 H+ [periplasm] + 3 NADPH [cytosol] + Nitrazepam, Benzalin, Neozepam [periplasm] <=> 7-Amino Nitrozepam [periplasm] + 2 H2O [periplasm] + 3 NADP+ [cytosol]

124. N-Hydroxylated Phenacetin Glucuronide beta-glucuronidase (N_OH_PHTN_GLC_GLCAASE)
   N-Hydroxylated Phenacetin Glucuronide + H2O => N-Hydroxylated Phenacetin + D-glucuronate  (cytosol)
   Genes: 696406.3.2042_56.peg

125. O-Desmethylepigalantamine Glucuronide beta-glucuronidase (ODSM_EGLTMN_GLC_GLCAASE)
   H2O + O-Desmethylepigalantamine Glucuronide => D-glucuronate + O-Desmethylepigalantamine  (cytosol)
   Genes: 696406.3.2042_56.peg

126. O-Desmethylgalantamine Glucuronide beta-glucuronidase (ODSM_GLTMN_GLC_GLCAASE)
   H2O + O-Desmethylgalantamine Glucuronide => D-glucuronate + O-Desmethylgalantamine  (cytosol)
   Genes: 696406.3.2042_56.peg

127. Etravarine Monohydroxylated Glucuronide (M7) beta-glucuronidase (OH_ETR_GLC_GLCAASE)
   H2O + Etravarine Monohydroxylated Glucuronide (M7) => D-glucuronate + H+ + Etravarine Monohydroxylated (M1, M2, M3)  (cytosol)
   Genes: 696406.3.2042_56.peg

128. Phenobarbital O-Glucuronide beta-glucuronidase (OH_PBL_GLC_GLCAASE)
   H2O + Phenobarbital O-Glucuronide => D-glucuronate + P-Hydroxyphenobarbital  (cytosol)
   Genes: 696406.3.2042_56.peg

129. 3-(3-Hydroxyphenyl)Propionate Glucuronide beta-glucuronidase (PHPPA_GLC_GLCAASE)
   H2O + 3-(3-Hydroxyphenyl)Propionate Glucuronide => D-glucuronate + p-hydroxyphenylpropionic acid  (cytosol)
   Genes: 696406.3.2042_56.peg

130. Phenacetin Glucuronide beta-glucuronidase (PHTN_GLC_GLCAASE)
   H2O + Phenacetin Glucuronide => N-Hydroxylated Phenacetin + D-glucuronate  (cytosol)
   Genes: 696406.3.2042_56.peg

131. Probenecid Acyl Beta-D-Glucuronide beta-glucuronidase (PROB_GLC_GLCAASE)
   H2O + Probenecid Acyl Beta-D-Glucuronide => D-glucuronate + H+ + Probenecid  (cytosol)
   Genes: 696406.3.2042_56.peg

132. Prontosil Glucuronide beta-glucuronidase (PRONT_GLC_GLCAASE)
   H2O + Prontosil Glucuronide => D-glucuronate + Prontosil  (cytosol)
   Genes: 696406.3.2042_56.peg

133. Propranolol Glucuronide beta-glucuronidase (PROPL_GLC_GLCAASE)
   H2O + Propranolol Glucuronide => D-glucuronate + Propranolol  (cytosol)
   Genes: 696406.3.2042_56.peg

134. Paroxetine Mii Glucuronide beta-glucuronidase (PRX_MII_GLC_GLCAASE)
   H2O + Paroxetine Mii Glucuronide => D-glucuronate + H+ + Paroxetine Mii  (cytosol)
   Genes: 696406.3.2042_56.peg

135. Paroxetine Mi Glucuronide beta-glucuronidase (PRX_MI_GLC_GLCAASE)
   H2O + Paroxetine Mi Glucuronide => D-glucuronate + H+ + Paroxetine Mi  (cytosol)
   Genes: 696406.3.2042_56.peg

136. pitavastatin-glucuronide beta-glucuronidase (PTVSTGLUC_GLCAASE)
   2 H2O + pitavastatin-glucuronide => 2 D-glucuronate + 2 H+ + pitavastatin  (cytosol)
   Genes: 696406.3.2042_56.peg

137. pravastatin glucuronide beta-glucuronidase (PVSGLUC_GLCAASE)
   H2O + pravastatin glucuronide => D-glucuronate + pravastatin  (cytosol)
   Genes: 696406.3.2042_56.peg

138. Lactam N-Glucuronide Of R406 beta-glucuronidase (R406_GLC_GLCAASE)
   H2O + Lactam N-Glucuronide Of R406 => D-glucuronate + H+ + R406  (cytosol)
   Genes: 696406.3.2042_56.peg

139. Glucuronide R529 beta-glucuronidase (R529_GLC_GLCAASE)
   H2O + Glucuronide R529 => D-glucuronate + H+ + R529  (cytosol)
   Genes: 696406.3.2042_56.peg

140. Regorafenib-glucuronide beta-glucuronidase (REGFNB_GLC_GLCAASE)
   H2O + regorafenib-N-ß-glucuronide => D-glucuronate + H+ + Regorafenib  (cytosol)
   Genes: 696406.3.2042_56.peg

141. Repaglinide Acyl-Beta-D-Glucuronide beta-glucuronidase (REP_GLC_GLCAASE)
   H2O + Repaglinide Acyl-Beta-D-Glucuronide => D-glucuronate + H+ + Repaglinide  (cytosol)
   Genes: 696406.3.2042_56.peg

142. SKF 104557 Carbamyl Glucuronide beta-glucuronidase (RPN_104557_CB_GLC_GLCAASE)
   H2O + SKF 104557 Carbamyl Glucuronide => CO2 + D-glucuronate + H+ + SKF 104557 (N-Despropyl Ropinirole)  (cytosol)
   Genes: 696406.3.2042_56.peg

143. SKF 96990 Glucuronide beta-glucuronidase (RPN_96990_GLC_GLCAASE)
   H2O + SKF 96990 Glucuronide => D-glucuronate + SKF 96990  (cytosol)
   Genes: 696406.3.2042_56.peg

144. SKF 89124 Glucuronide beta-glucuronidase (RPN_OH_GLC_GLCAASE)
   H2O + SKF 89124 Glucuronide => D-glucuronate + Hydroxy Ropinirole  (cytosol)
   Genes: 696406.3.2042_56.peg

145. rosuvastatin-glucuronide beta-glucuronidase (RSVGLUC_GLCAASE)
   2 H2O + rosuvastatin-glucuronide => 2 D-glucuronate + 2 H+ + rosuvastatin  (cytosol)
   Genes: 696406.3.2042_56.peg

146. R-6-Hydroxywarfarin Glucuronate beta-glucuronidase (R_6OH_WARF_GLC_GLCAASE)
   R-6-Hydroxywarfarin Glucuronate + H2O => R-6-Hydroxywarfarin + D-glucuronate + 2 H+  (cytosol)
   Genes: 696406.3.2042_56.peg

147. R-7-Hydroxy Warfarin Glucuronate beta-glucuronidase (R_7OH_WARF_GLC_GLCAASE)
   R-7-Hydroxy Warfarin Glucuronate + H2O => R-7-Hydroxywarfarin + D-glucuronate + 2 H+  (cytosol)
   Genes: 696406.3.2042_56.peg

148. R-8-Hydroxywarfarin Glucuronate beta-glucuronidase (R_8OH_WARF_GLC_GLCAASE)
   R-8-Hydroxywarfarin Glucuronate + H2O => R-8-Hydroxywarfarin + D-glucuronate + 2 H+  (cytosol)
   Genes: 696406.3.2042_56.peg

149. SCH 488128 beta-glucuronidase (SCH_488128_GLCAASE)
   H2O + SCH 488128 => Ezetimibe + D-glucuronate  (cytosol)
   Genes: 696406.3.2042_56.peg

150. SCH 57871 Glucuronide beta-glucuronidase (SCH_57871_GLC_GLCAASE)
   H2O + SCH 57871 Glucuronide => D-glucuronate + SCH 57871  (cytosol)
   Genes: 696406.3.2042_56.peg

151. Selenate reductase (2-demethylmenaquinone), periplasmatic (SELRdmqpp)
   2-Demethylmenaquinol 8 [cytosol] + selenate [periplasm] => 2-Demethylmenaquinone 8 [cytosol] + H2O [periplasm] + selenite [periplasm]

152. Selenate reductase (Menaquinol), periplasmatic (SELRmqpp)
   Menaquinol 8 [cytosol] + selenate [periplasm] => H2O [periplasm] + Menaquinone 8 [cytosol] + selenite [periplasm]

153. Nw 1689 Acyl Glucuronide beta-glucuronidase (SFND_1689_GLC_GLCAASE)
   H2O + Nw 1689 Acyl Glucuronide => D-glucuronate + H+ + Nw 1689 (N-Dealkylated Safinamide)  (cytosol)
   Genes: 696406.3.2042_56.peg

154. Sulfathiazole Glucuronide beta-glucuronidase (SFTZ_GLC_GLCAASE)
   H2O + Sulfathiazole Glucuronide => D-glucuronate + Sulfathiazole  (cytosol)
   Genes: 696406.3.2042_56.peg

155. simvastatin-acyl-glucuronide beta-glucuronidase (SIMVGLUC_GLCAASE)
   H2O + simvastatin-acyl-glucuronide => D-glucuronate + H+ + simvastatin dihydroxy acid form  (cytosol)
   Genes: 696406.3.2042_56.peg

156. 2-Sulfamoylacetylphenol Glucuronide beta-glucuronidase (SMAP_GLC_GLCAASE)
   H2O + 2-Sulfamoylacetylphenol Glucuronide => D-glucuronate + H+ + 2-Sulfamoylacetylphenol  (cytosol)
   Genes: 696406.3.2042_56.peg

157. SN38 glucuronide beta-glucuronidase (SN38G_GLCAASE)
   H2O + SN38 glucuronide => D-glucuronate + H+ + SN-38  (cytosol)
   Genes: 696406.3.2042_56.peg

158. Sulfinpyrazone Glucuronide beta-glucuronidase (SPZ_GLC_GLCAASE)
   H2O + Sulfinpyrazone Glucuronide => D-glucuronate + Sulfinpyrazone  (cytosol)
   Genes: 696406.3.2042_56.peg

159. Sulfinpyrazone Sulfone Glucuronide beta-glucuronidase (SPZ_SFN_GLC_GLCAASE)
   H2O + Sulfinpyrazone Sulfone Glucuronide => D-glucuronate + Sulfinpyrazone Sulfone  (cytosol)
   Genes: 696406.3.2042_56.peg

160. Sitagliptin M3 (Ether Glucuronide Conjugate Of A Hydroxylated Derivative) beta-glucuronidase (STG_M3_GLCAASE)
   H2O + Sitagliptin M3 (Ether Glucuronide Conjugate Of A Hydroxylated Derivative) => D-glucuronate + Sitagliptin  (cytosol)
   Genes: 696406.3.2042_56.peg

161. Sitagliptin M4 (N-Carbomyl Glucuronide Conjugate) beta-glucuronidase (STG_M4_GLCAASE)
   H2O + H+ + Sitagliptin M4 (N-Carbomyl Glucuronide Conjugate) => CO2 + D-glucuronate + Sitagliptin  (cytosol)
   Genes: 696406.3.2042_56.peg

162. S-4-Hydroxywarfarin Glucuronate beta-glucuronidase (S_4OH_WARF_GLC_GLCAASE)
   S-4-Hydroxywarfarin Glucuronate + H2O => S-4-Hydroxywarfarin + D-glucuronate + 2 H+  (cytosol)
   Genes: 696406.3.2042_56.peg

163. S-6-Hydroxywarfarin Glucuronate beta-glucuronidase (S_6OH_WARF_GLC_GLCAASE)
   S-6-Hydroxywarfarin Glucuronate + H2O => S-6-Hydroxywarfarin + D-glucuronate + 2 H+  (cytosol)
   Genes: 696406.3.2042_56.peg

164. N-(2-Methyl-3-Chlorophenyl)-Anthranilic Acid beta-glucuronidase (TAT_GLCAASE)
   H2O + N-(2-Methyl-3-Chlorophenyl)-Anthranilic Acid => D-glucuronate + H+ + Tolfenamic Acid  (cytosol)
   Genes: 696406.3.2042_56.peg

165. Troglitazone Glucuronide beta-glucuronidase (TGZ_GLC_GLCAASE)
   H2O + Troglitazone Glucuronide => D-glucuronate + Troglitazone  (cytosol)
   Genes: 696406.3.2042_56.peg

166. NAD(P) transhydrogenase, periplasmatic (THD2pp), EC 1.6.1.1
   2 H+ [periplasm] + NADH [cytosol] + NADP+ [cytosol] => 2 H+ [cytosol] + NAD+ [cytosol] + NADPH [cytosol]

167. N-(2-Hydroxymethyl-3-Chlorophenyl)-Anthranilic Acid beta-glucuronidase (TLF_A_M1_GLCAASE)
   H2O + N-(2-Hydroxymethyl-3-Chlorophenyl)-Anthranilic Acid => D-glucuronate + H+ + Tolfenamic Acid 2  (cytosol)
   Genes: 696406.3.2042_56.peg

168. N-(2-Hydroxymethyl-3-Chloro-4-Hydroxyphenyl)-Anthranilic Acid beta-glucuronidase (TLF_A_M2_GLCAASE)
   H2O + N-(2-Hydroxymethyl-3-Chloro-4-Hydroxyphenyl)-Anthranilic Acid => D-glucuronate + H+ + Tolfenamic Acid 2A  (cytosol)
   Genes: 696406.3.2042_56.peg

169. N-(2-Formyl-3-Chlorophenyl) Anthranilic Acid beta-glucuronidase (TLF_A_M3_GLCAASE)
   H2O + N-(2-Formyl-3-Chlorophenyl) Anthranilic Acid => D-glucuronate + H+ + Tolfenamic Acid 3  (cytosol)
   Genes: 696406.3.2042_56.peg

170. Tolfenamic Acid M4A beta-glucuronidase (TLF_A_M4A_GLCAASE)
   H2O + Tolfenamic Acid M4A => D-glucuronate + H+ + Tolfenamic Acid 1A  (cytosol)
   Genes: 696406.3.2042_56.peg

171. N-(2-Methyl-3- Chloro-4-Hydroxyphenyl)-Anthranilic Acid beta-glucuronidase (TLF_A_M4_GLCAASE)
   H2O + N-(2-Methyl-3- Chloro-4-Hydroxyphenyl)-Anthranilic Acid => D-glucuronate + H+ + Tolfenamic Acid 1A  (cytosol)
   Genes: 696406.3.2042_56.peg

172. Tolfenamic Acid M5A beta-glucuronidase (TLF_A_M5A_GLCAASE)
   H2O + Tolfenamic Acid M5A => D-glucuronate + Tolfenamic Acid 1B  (cytosol)
   Genes: 696406.3.2042_56.peg

173. Tolfenamic Acid M5B beta-glucuronidase (TLF_A_M5B_GLCAASE)
   H2O + Tolfenamic Acid M5B => D-glucuronate + N-(2-Methyl-3-Chloro-5-Hydroxyphenyl)-Anthranilic Acid  (cytosol)
   Genes: 696406.3.2042_56.peg

174. N-(2-Methyl-3-Chloro-5-Hydroxyphenyl)-Anthranilic Acid beta-glucuronidase (TLF_A_M5_GLCAASE)
   H2O + N-(2-Methyl-3-Chloro-5-Hydroxyphenyl)-Anthranilic Acid => D-glucuronate + H+ + Tolfenamic Acid 1B  (cytosol)
   Genes: 696406.3.2042_56.peg

175. N-(2-Carboxy-3-Chlorophenyl)-Anthranilic Acid beta-glucuronidase (TLF_A_M6_GLCAASE)
   H2O + N-(2-Carboxy-3-Chlorophenyl)-Anthranilic Acid => D-glucuronate + H+ + Tolfenamic Acid 4  (cytosol)
   Genes: 696406.3.2042_56.peg

176. N-(2-Methyl-3-Chloro-4-Metoxyphenyl)-Anthranilic Acid beta-glucuronidase (TLF_A_M9_GLCAASE)
   H2O + N-(2-Methyl-3-Chloro-4-Metoxyphenyl)-Anthranilic Acid => D-glucuronate + H+ + Tolfenamic Acid 1X  (cytosol)
   Genes: 696406.3.2042_56.peg

177. Telmisartan Glucuronide beta-glucuronidase (TLMS_GLC_GLCAASE)
   H2O + Telmisartan Glucuronide => D-glucuronate + H+ + Telmisartan  (cytosol)
   Genes: 696406.3.2042_56.peg

178. Tolcapone N-Acetyl Amino Glucuronide beta-glucuronidase (TOLCP_AC_GLC_GLCAASE)
   H2O + Tolcapone N-Acetyl Amino Glucuronide => D-glucuronate + Tolcapone N-Acetyl Amino Metabolite  (cytosol)
   Genes: 696406.3.2042_56.peg

179. Tolcapone Amine Glucuronide beta-glucuronidase (TOLCP_AM_GLC_GLCAASE)
   H2O + Tolcapone Amine Glucuronide => D-glucuronate + Tolcapone Amine Derivative  (cytosol)
   Genes: 696406.3.2042_56.peg

180. Tolcapone 3-Beta-D-Glucuronide beta-glucuronidase (TOLCP_GLC_GLCAASE)
   H2O + Tolcapone 3-Beta-D-Glucuronide => D-glucuronate + Tolcapone  (cytosol)
   Genes: 696406.3.2042_56.peg

181. Tempol 1-O-Glucuronide And 4-O-Glucoside beta-glucuronidase (TPNO_1GLC_4G_GLCAASE)
   H2O + Tempol 1-O-Glucuronide And 4-O-Glucoside => D-glucuronate + H+ + Tempol 4-O-Glucoside  (cytosol)
   Genes: 696406.3.2042_56.peg

182. Tempol 4-O-Glucuronide beta-glucuronidase (TPNO_4GLC_GLCAASE)
   H2O + Tempol 4-O-Glucuronide => D-glucuronate + H+ + Tempol Hydroxylamine  (cytosol)
   Genes: 696406.3.2042_56.peg

183. thiomethyl-sulphoxide-acetaminophen-glucuronide beta-glucuronidase (TSACMGLUC_GLCAASE)
   H2O + thiomethyl-sulphoxide-acetaminophen-glucuronide => D-glucuronate + thiomethyl-sulphoxide-conjugate-acetaminophen  (cytosol)
   Genes: 696406.3.2042_56.peg

184. Eltrombopag M3 (Glucuronide Conjugate) beta-glucuronidase (ELTR_M3_GLCAASE)
   2 S-Adenosyl-L-homocysteine + Eltrombopag M3 (Glucuronide Conjugate) + 4 H+ + 2 NADH => 2 S-Adenosyl-L-methionine + D-glucuronate + 2 NAD+ + Sb-611855 (Intermediate Of M3)  (cytosol)
   Genes: 696406.3.2042_56.peg

185. glucuronide-conjugate of 3-methoxy-acetaminophen beta-glucuronidase (GLC3MEACP_GLCAASE)
   S-Adenosyl-L-methionine + glucuronide-conjugate of 3-methoxy-acetaminophen + H2O => 3-methoxy-acetaminophen + S-Adenosyl-L-homocysteine + D-glucuronate + H+  (cytosol)
   Genes: 696406.3.2042_56.peg

Genes: 696406.3.2042_56.peg, 696406.3.1829_48.peg, 696406.3.377.peg